Cardiolipin Biosynthesis CL(10:0/19:0/i-21:0/24:0) (SMP0600815)

Organism: Rattus norvegicus
Category: Metabolite Pathway / Metabolic
Propagated by homology from SMP0178954

Description
Cardiolipin (CL) is an important component of the inner mitochondrial membrane where it constitutes about 20% of the total lipid composition. It is essential for the optimal function of numerous enzymes that are involved in mitochondrial energy metabolism (Wikipedia). Cardiolipin biosynthesis occurs mainly in the mitochondria, but there also exists an alternative synthesis route for CDP-diacylglycerol that takes place in the endoplasmic reticulum. This second route may supplement this pathway. All membrane-localized enzymes are coloured dark green in the image. First, dihydroxyacetone phosphate (or glycerone phosphate) from glycolysis is used by the cytosolic enzyme glycerol-3-phosphate dehydrogenase [NAD(+)] to synthesize sn-glycerol 3-phosphate. Second, the mitochondrial outer membrane enzyme glycerol-3-phosphate acyltransferase esterifies an acyl-group to the sn-1 position of sn-glycerol 3-phosphate to form 1-acyl-sn-glycerol 3-phosphate (lysophosphatidic acid or LPA). Third, the enzyme 1-acyl-sn-glycerol-3-phosphate acyltransferase converts LPA into phosphatidic acid (PA or 1,2-diacyl-sn-glycerol 3-phosphate) by esterifying an acyl-group to the sn-2 position of the glycerol backbone. PA is then transferred to the inner mitochondrial membrane to continue cardiolipin synthesis. Fourth, magnesium-dependent phosphatidate cytidylyltransferase catalyzes the conversion of PA into CDP-diacylglycerol. Fifth, CDP-diacylglycerol--glycerol-3-phosphate 3-phosphatidyltransferase synthesizes phosphatidylglycerophosphate (PGP). Sixth, phosphatidylglycerophosphatase and protein-tyrosine phosphatase dephosphorylates PGP to form phosphatidylglycerol (PG). Last, cardiolipin synthase catalyzes the synthesis of cardiolipin by transferring a phosphatidyl group from a second CDP-diacylglycerol to PG. It requires a divalent metal cation cofactor.

References
PMID 15057822, PMID 22673903, PMID 15489334, PMID 15632090